AGORA2 Lactobacillus iners SPIN 1401G: Miscellaneous
Organism: Lactobacillus iners SPIN 1401G
11 reactions and 11 genes.
Reactions are grouped by the subsystem they have in other AGORA2 strains.

1. Amide hydrolase (AMDH)
   Amide + H2O <-> R total + Ammonium  (cytoplasm)
   Genes: HMPREF9210_RS02895

2. D-Glyceraldehyde 3-phosphate phosphatase (GLYALDPP)
   L-arginine + Glyceraldehyde 3-phosphate <-> H+ + L-N2-(2-Carboxyethyl)arginine + phosphate  (cytoplasm)
   Genes: HMPREF9210_RS04235 or G6Z82_RS00580 [WP_006730290.1]

3. Peptidylproline Cis-Trans-Isomerase (HMR_9492), EC 5.2.1.8
   Peptidylproline-(Omega=0) <-> Peptidylproline-(Omega=180)  (cytoplasm)
   Genes: WP_006737882.1
   Rhea 16240; KEGG R04273

4. S-Adenosyl-L-Methionine:tRNA Guanine N7-Methyltransferase; (HMR_9520), EC 2.1.1.33
   tRNA-Containing-N7-Methylguanine + S-Adenosyl-L-homocysteine + H+ <-> tRNA-Guanine + S-Adenosyl-L-methionine  (cytoplasm)
   Genes: WP_006738154.1
   Rhea 42711; KEGG R00600

5. alcohol:NAD+ oxidoreductase (OHNADOR)
   2-Hydroxymethylnaphthalene + NAD+ <-> 2-Naphthaldehyde + H+ + NADH  (cytoplasm)
   Genes: HMPREF9210_RS01470

6. alcohol:NAD+ oxidoreductase (OHOR)
   1-Hydroxymethylnaphthalene + NAD+ <-> 1-Naphthaldehyde + H+ + NADH  (cytoplasm)
   Genes: HMPREF9210_RS01470

7. primary_alcohol:NAD+ oxidoreductase (POHNADOR)
   Primary alcohol + NAD+ <-> Aldehyde + H+ + NADH  (cytoplasm)
   Genes: HMPREF9210_RS01470

8. [Acetyl-CoA carboxylase] phosphate phosphohydrolase (PPH)
   [Acetyl-CoA carboxylase] phosphate + H2O <-> [Acetyl-CoA carboxylase] + H+ + phosphate  (cytoplasm)
   Genes: WP_006738290.1 or G6Z82_RS00465 [WP_006729737.1] or WP_006738272.1

9. Secondary_alcohol:NAD+ oxidoreductase (SOHOR)
   Secondary alcohol + NAD+ <-> H+ + Ketone + NADH  (cytoplasm)
   Genes: HMPREF9210_RS01470

10. CTP:D-Tagatose 6-Phosphate 1-Phosphotransferase (r0610)
   D-tagatofuranose 6-phosphate(2-) + CTP <-> D-tagatofuranose 1,6-bisphosphate(4-) + CDP + H+  (cytoplasm)
   Genes: HMPREF9210_RS00685 or HMPREF9210_RS00680
   MetaNetX MNXR105355

11. ITP:D-Tagatose 6-Phosphate 1-Phosphotransferase (r0611)
   D-tagatofuranose 6-phosphate(2-) + ITP(3-) <-> D-tagatofuranose 1,6-bisphosphate(4-) + H+ + IDP(3-)  (cytoplasm)
   Genes: HMPREF9210_RS00685 or HMPREF9210_RS00680
   MetaNetX MNXR105356

Genes: HMPREF9210_RS02895, HMPREF9210_RS04235, G6Z82_RS00580, WP_006737882.1, WP_006738154.1, HMPREF9210_RS01470, WP_006738290.1, G6Z82_RS00465, WP_006738272.1, HMPREF9210_RS00685, HMPREF9210_RS00680